# Microbial metabolism in diverse environments - Aquisphaera giovannonii (part 1 of 2)
KEGG pathway agv01120
Organism: Aquisphaera giovannonii (Prokaryotes > Bacteria > Planctomycetota > Aquisphaera)
Genes are placed on KEGG's reference pathway by orthology. The organism may not use every step.
Class: Pathway map

[Pentose phosphate pathway (Pentose phosphate cycle) (module M00004, complete in this genome)]
1. beta-D-Glucose 6-phosphate <=> D-Glucono-1,5-lactone 6-phosphate. beta-D-Glucose 6-phosphate + NADP+ <=> D-Glucono-1,5-lactone 6-phosphate + NADPH + H+ (R02736, EC 1.1.1.363, 1.1.1.49). Catalysed by glucose-6-phosphate 1-dehydrogenase: zwf (OJF2_27340). Alternatively: beta-D-Glucose 6-phosphate + NAD+ <=> D-Glucono-1,5-lactone 6-phosphate + NADH + H+ (R10907, EC 1.1.1.363). Catalysed by glucose-6-phosphate 1-dehydrogenase: zwf.
2. D-Glucono-1,5-lactone 6-phosphate <=> 6-Phospho-D-gluconate. D-Glucono-1,5-lactone 6-phosphate + H2O <=> 6-Phospho-D-gluconate (R02035, EC 3.1.1.31). Catalysed by 6-phosphogluconolactonase: pgl_1 (OJF2_41130), pgl_2 (OJF2_74930).
3. 6-Phospho-D-gluconate <=> D-Ribulose 5-phosphate. 6-Phospho-D-gluconate + NADP+ <=> D-Ribulose 5-phosphate + CO2 + NADPH + H+ (R01528, EC 1.1.1.44). Catalysed by 6-phosphogluconate dehydrogenase: gndA (OJF2_14760). Alternatively: 6-Phospho-D-gluconate + NAD+ <=> D-Ribulose 5-phosphate + CO2 + NADH + H+ (R10221, EC 1.1.1.343). Catalysed by 6-phosphogluconate dehydrogenase: gndA.
4. D-Ribulose 5-phosphate <=> D-Xylulose 5-phosphate (R01529, EC 5.1.3.1). Catalysed by ribulose-phosphate 3-epimerase: rpe (OJF2_75450).
5. From the product of step 3: D-Ribulose 5-phosphate <=> D-Ribose 5-phosphate. D-Ribose 5-phosphate <=> D-Ribulose 5-phosphate (R01056, EC 5.3.1.6). Catalysed by ribose 5-phosphate isomerase A: rpiA (OJF2_15030).
6. D-Ribose 5-phosphate + D-Xylulose 5-phosphate <=> Sedoheptulose 7-phosphate + D-Glyceraldehyde 3-phosphate. Sedoheptulose 7-phosphate + D-Glyceraldehyde 3-phosphate <=> D-Ribose 5-phosphate + D-Xylulose 5-phosphate (R01641, EC 2.2.1.1). Catalysed by transketolase: tkt_1 (OJF2_02100), tkt_2 (OJF2_63460).
7. Sedoheptulose 7-phosphate + D-Glyceraldehyde 3-phosphate <=> D-Erythrose 4-phosphate + D-Fructose 6-phosphate (R08575, EC 2.2.1.2). Catalysed by transaldolase: tal_1 (OJF2_02090), tal_2 (OJF2_17790).
8. D-Erythrose 4-phosphate + D-Xylulose 5-phosphate <=> D-Fructose 6-phosphate + D-Glyceraldehyde 3-phosphate. D-Fructose 6-phosphate + D-Glyceraldehyde 3-phosphate <=> D-Erythrose 4-phosphate + D-Xylulose 5-phosphate (R01067, EC 2.2.1.1). Catalysed by transketolase: tkt_1, tkt_2.
9. D-Fructose 6-phosphate <=> alpha-D-Glucose 6-phosphate. alpha-D-Glucose 6-phosphate <=> D-Fructose 6-phosphate (R13199, EC 5.3.1.9). Catalysed by glucose-6-phosphate isomerase: pgi (OJF2_23640).
10. alpha-D-Glucose 6-phosphate <=> beta-D-Glucose 6-phosphate (R02739, EC 5.3.1.9). Catalysed by glucose-6-phosphate isomerase: pgi.

[Assimilatory sulfate reduction, sulfate => H2S (module M00176, complete in this genome)]
1. Sulfate <=> Adenylyl sulfate. ATP + Sulfate <=> Diphosphate + Adenylyl sulfate (R00529, EC 2.7.7.4). Catalysed by bifunctional enzyme CysN/CysC: cysNC (OJF2_67400); sulfate adenylyltransferase subunit 2: cysD (OJF2_67410); sulfate adenylyltransferase: sat_cysC (OJF2_63180).
2. Adenylyl sulfate <=> 3'-Phosphoadenylyl sulfate. ATP + Adenylyl sulfate <=> ADP + 3'-Phosphoadenylyl sulfate (R00509, EC 2.7.1.25). Catalysed by bifunctional enzyme CysN/CysC: cysNC.
3. 3'-Phosphoadenylyl sulfate <=> Sulfite. Thioredoxin + 3'-Phosphoadenylyl sulfate <=> Thioredoxin disulfide + Sulfite + Adenosine 3',5'-bisphosphate (R02021, EC 1.8.4.8). Catalysed by phosphoadenosine phosphosulfate reductase: cysH (OJF2_63160).
4. Sulfite <=> Hydrogen sulfide. Hydrogen sulfide + 6 Oxidized ferredoxin + 3 H2O <=> Sulfite + 6 Reduced ferredoxin + 6 H+ (R00859, EC 1.8.7.1). Catalysed by sulfite reductase (ferredoxin): sir (OJF2_12660).

[Phosphate acetyltransferase-acetate kinase pathway, acetyl-CoA => acetate (module M00579, complete in this genome)]
1. Acetyl-CoA <=> Acetyl phosphate. Acetyl-CoA + Orthophosphate <=> CoA + Acetyl phosphate (R00230, EC 2.3.1.8). Catalysed by putative phosphotransacetylase: pduL (OJF2_52090).
2. Acetyl phosphate <=> Acetate. ATP + Acetate <=> ADP + Acetyl phosphate (R00315, EC 2.7.2.1). Catalysed by acetate kinase: ackA (OJF2_52050).

[Reductive citrate cycle (Arnon-Buchanan cycle) (module M00173, partly present)]
1. Acetyl-CoA <=> Pyruvate. 2 Reduced ferredoxin + Acetyl-CoA + CO2 + 2 H+ <=> 2 Oxidized ferredoxin + Pyruvate + CoA (R01196, EC 1.2.7.1, 1.2.7.11). Catalysed by 2-oxoglutarate/2-oxoacid ferredoxin oxidoreductase subunit alpha: korA (OJF2_43780); 2-oxoglutarate/2-oxoacid ferredoxin oxidoreductase subunit beta: korB (OJF2_43770); pyruvate-ferredoxin/flavodoxin oxidoreductase: nifJ (OJF2_24270). Alternatively: Pyruvate + CoA + Oxidized flavodoxin <=> Acetyl-CoA + CO2 + Reduced flavodoxin (R10866, EC 1.2.8.1). Catalysed by pyruvate-ferredoxin/flavodoxin oxidoreductase: nifJ.
2. Pyruvate <=> Phosphoenolpyruvate. ATP + Pyruvate + Orthophosphate <=> AMP + Phosphoenolpyruvate + Diphosphate (R00206, EC 2.7.9.1). Catalysed by pyruvate, orthophosphate dikinase: ppdK (OJF2_16040).
3. Phosphoenolpyruvate <=> Oxaloacetate. Reaction R00345. No gene is listed for this step.
  Alternative to steps 2-3: Pyruvate <=> Oxaloacetate. ATP + Pyruvate + HCO3- <=> ADP + Orthophosphate + Oxaloacetate (R00344, EC 6.4.1.1). Catalysed by pyruvate carboxylase: cfiB (OJF2_72110).
4. Oxaloacetate <=> (S)-Malate. (S)-Malate + NAD+ <=> Oxaloacetate + NADH + H+ (R00342, EC 1.1.1.37). Catalysed by malate dehydrogenase: mdh (OJF2_08210).
5. (S)-Malate <=> Fumarate. (S)-Malate <=> Fumarate + H2O (R01082, EC 4.2.1.2). Catalysed by fumarate hydratase, class I: fumB (OJF2_28700); fumarate hydratase, class II: fumC (OJF2_25280).
6. Fumarate <=> Succinate. Quinone + Succinate <=> Hydroquinone + Fumarate (R02164, EC 1.3.5.1). Catalysed by succinate dehydrogenase flavoprotein subunit: frdA (OJF2_03130); succinate dehydrogenase iron-sulfur subunit: frdB (OJF2_03140).
7. Succinate <=> Succinyl-CoA. ATP + Succinate + CoA <=> ADP + Orthophosphate + Succinyl-CoA (R00405, EC 6.2.1.5). Catalysed by succinyl-CoA synthetase alpha subunit: sucD_3 (OJF2_58480); succinyl-CoA synthetase beta subunit: sucC (OJF2_58490).
8. Succinyl-CoA <=> 2-Oxoglutarate. 2 Reduced ferredoxin + Succinyl-CoA + CO2 + 2 H+ <=> 2 Oxidized ferredoxin + 2-Oxoglutarate + CoA (R01197, EC 1.2.7.11, 1.2.7.3). Catalysed by 2-oxoglutarate/2-oxoacid ferredoxin oxidoreductase subunit alpha: korA; 2-oxoglutarate/2-oxoacid ferredoxin oxidoreductase subunit beta: korB.
9. 2-Oxoglutarate <=> Isocitrate. Isocitrate + NADP+ <=> 2-Oxoglutarate + CO2 + NADPH + H+ (R00267, EC 1.1.1.42). Catalysed by isocitrate dehydrogenase: icd (OJF2_52550).
10. Isocitrate <=> cis-Aconitate. Isocitrate <=> cis-Aconitate + H2O (R01900, EC 4.2.1.3). Catalysed by aconitate hydratase: acnA (OJF2_49930).
11. cis-Aconitate <=> Citrate. Citrate <=> cis-Aconitate + H2O (R01325, EC 4.2.1.3). Catalysed by aconitate hydratase: acnA.
12. Citrate <=> (3S)-Citryl-CoA. Reaction R01322. No gene is listed for this step.
13. (3S)-Citryl-CoA <=> Oxaloacetate + Acetyl-CoA. Reaction R00354. No gene is listed for this step.

[Reductive pentose phosphate cycle (Calvin cycle) (module M00165, partly present)]
1. CO2 + D-Ribulose 1,5-bisphosphate <=> 3-Phospho-D-glycerate. Reaction R00024. No gene is listed for this step.
2. 3-Phospho-D-glycerate <=> 3-Phospho-D-glyceroyl phosphate. ATP + 3-Phospho-D-glycerate <=> ADP + 3-Phospho-D-glyceroyl phosphate (R01512, EC 2.7.2.3). Catalysed by phosphoglycerate kinase: pgk_tpi (OJF2_24680).
3. 3-Phospho-D-glyceroyl phosphate <=> D-Glyceraldehyde 3-phosphate. D-Glyceraldehyde 3-phosphate + Orthophosphate + NAD+ <=> 3-Phospho-D-glyceroyl phosphate + NADH + H+ (R01061, EC 1.2.1.12). Catalysed by glyceraldehyde 3-phosphate dehydrogenase (phosphorylating): gapA (OJF2_24670).
4. D-Glyceraldehyde 3-phosphate <=> Glycerone phosphate (R01015, EC 5.3.1.1). Catalysed by triosephosphate isomerase (TIM): OJF2_69670.
5. D-Glyceraldehyde 3-phosphate + Glycerone phosphate <=> D-Fructose 1,6-bisphosphate. D-Fructose 1,6-bisphosphate <=> Glycerone phosphate + D-Glyceraldehyde 3-phosphate (R01068, EC 4.1.2.13). Catalysed by fructose-bisphosphate aldolase, class II: fba (OJF2_19420); fructose-bisphosphate aldolase, class I: fbaB (OJF2_04880).
6. D-Fructose 1,6-bisphosphate <=> D-Fructose 6-phosphate. D-Fructose 1,6-bisphosphate + H2O <=> D-Fructose 6-phosphate + Orthophosphate (R00762, EC 3.1.3.11). Catalysed by fructose-1,6-bisphosphatase II: glpX (OJF2_03050).
7. D-Fructose 6-phosphate + D-Glyceraldehyde 3-phosphate <=> D-Erythrose 4-phosphate + D-Xylulose 5-phosphate. Reaction R01067 (tkt_1, tkt_2), as in step 8 of module M00004.
8. D-Erythrose 4-phosphate + Glycerone phosphate <=> Sedoheptulose 1,7-bisphosphate. Sedoheptulose 1,7-bisphosphate <=> Glycerone phosphate + D-Erythrose 4-phosphate (R01829, EC 4.1.2.13). Catalysed by fructose-bisphosphate aldolase, class II: fba; fructose-bisphosphate aldolase, class I: fbaB.
9. From the product of step 7: D-Erythrose 4-phosphate + D-Fructose 6-phosphate <=> Sedoheptulose 7-phosphate + D-Glyceraldehyde 3-phosphate. Reaction R08575 (tal_1, tal_2), as in step 7 of module M00004.
10. From the product of step 8: Sedoheptulose 1,7-bisphosphate <=> Sedoheptulose 7-phosphate. Reaction R01845. No gene is listed for this step.
11. Sedoheptulose 7-phosphate + D-Glyceraldehyde 3-phosphate <=> D-Ribose 5-phosphate + D-Xylulose 5-phosphate. Reaction R01641 (tkt_1, tkt_2), as in step 6 of module M00004.
12. D-Ribose 5-phosphate <=> D-Ribulose 5-phosphate. Reaction R01056 (rpiA), as in step 5 of module M00004.
13. From the product of step 11: D-Xylulose 5-phosphate <=> D-Ribulose 5-phosphate. Reaction R01529 (rpe), as in step 4 of module M00004.
14. D-Ribulose 5-phosphate <=> D-Ribulose 1,5-bisphosphate. Reaction R01523. No gene is listed for this step.

[Catechol ortho-cleavage, catechol => 3-oxoadipate (module M00568, partly present)]
1. Catechol <=> cis,cis-Muconate. Reaction R00817. No gene is listed for this step.
2. cis,cis-Muconate <=> (S)-5-Oxo-2,5-dihydrofuran-2-acetate (R06989, EC 5.5.1.1). Catalysed by muconate cycloisomerase: catB (OJF2_05990).
3. (S)-5-Oxo-2,5-dihydrofuran-2-acetate <=> 2-Oxo-2,3-dihydrofuran-5-acetate. Reaction R06990. No gene is listed for this step.
4. 2-Oxo-2,3-dihydrofuran-5-acetate <=> 3-Oxoadipate. 2-Oxo-2,3-dihydrofuran-5-acetate + H2O <=> 3-Oxoadipate (R02991, EC 3.1.1.24). Catalysed by 3-oxoadipate enol-lactonase: bpoC (OJF2_65020).

[Further reactions]
  Acetyl-CoA <=> Malonyl-CoA. ATP + Acetyl-CoA + HCO3- <=> ADP + Orthophosphate + Malonyl-CoA (R00742, EC 6.4.1.2). Catalysed by acetyl-CoA carboxylase, biotin carboxylase subunit: accC (OJF2_69030); acetyl-CoA carboxylase carboxyl transferase subunit alpha: accA (OJF2_29600); acetyl-CoA carboxylase carboxyl transferase subunit beta: accD (OJF2_67710); acetyl-CoA carboxylase biotin carboxyl carrier protein: accB (OJF2_69020).
  Propanoyl-CoA <=> (S)-Methylmalonyl-CoA. ATP + Propanoyl-CoA + HCO3- <=> ADP + Orthophosphate + (S)-Methylmalonyl-CoA (R01859, EC 6.4.1.3). Catalysed by propionyl-CoA carboxylase alpha subunit: accA1 (OJF2_37080); propionyl-CoA carboxylase beta subunit: accD5 (OJF2_37090).
  (S)-Methylmalonyl-CoA <=> (R)-Methylmalonyl-CoA. (R)-Methylmalonyl-CoA <=> (S)-Methylmalonyl-CoA (R02765, EC 5.1.99.1). Catalysed by methylmalonyl-CoA/ethylmalonyl-CoA epimerase: OJF2_03110.
  (R)-Methylmalonyl-CoA <=> Succinyl-CoA (R00833, EC 5.4.99.2). Catalysed by methylmalonyl-CoA mutase: scpA (OJF2_02980).
  Acetoacetyl-CoA <=> Acetyl-CoA. 2 Acetyl-CoA <=> CoA + Acetoacetyl-CoA (R00238, EC 2.3.1.9). Catalysed by acetyl-CoA C-acetyltransferase: thlA (OJF2_37010).
  (R)-3-Hydroxybutanoyl-CoA <=> Crotonoyl-CoA. (R)-3-Hydroxybutanoyl-CoA <=> Crotonoyl-CoA + H2O (R03027, EC 4.2.1.55). Catalysed by 3-hydroxybutyryl-CoA dehydratase: paaZ (OJF2_54360).
  (2S)-Ethylmalonyl-CoA <=> (2R)-Ethylmalonyl-CoA (R09979, EC 5.1.99.1). Catalysed by methylmalonyl-CoA/ethylmalonyl-CoA epimerase: OJF2_03110.
  Oxaloacetate + Acetyl-CoA <=> Citrate. Citrate + CoA <=> Acetyl-CoA + H2O + Oxaloacetate (R00351, EC 2.3.3.1, 2.3.3.5). Catalysed by citrate synthase: gltA2_1 (OJF2_11040), gltA2_2 (OJF2_11580), gltA2_3 (OJF2_29160); 2-methylcitrate synthase: citZ (OJF2_28790).
  Isocitrate <=> Oxalosuccinate. Isocitrate + NADP+ <=> Oxalosuccinate + NADPH + H+ (R01899, EC 1.1.1.42). Catalysed by isocitrate dehydrogenase: icd.
  Oxalosuccinate <=> 2-Oxoglutarate. Oxalosuccinate <=> 2-Oxoglutarate + CO2 (R00268, EC 1.1.1.42). Catalysed by isocitrate dehydrogenase: icd.
  2-Oxoglutarate <=> L-Glutamate. L-Glutamate + NADP+ + H2O <=> 2-Oxoglutarate + Ammonia + NADPH + H+ (R00248, EC 1.4.1.13, 1.4.1.3). Catalysed by glutamate dehydrogenase (NAD(P)+): gdhA (OJF2_61520); glutamate synthase (NADPH) small chain: gltB_2 (OJF2_06040), gltB_4 (OJF2_25580), gltD (OJF2_60510).
  5-Oxopentanoate <=> Glutarate. 5-Oxopentanoate + NAD+ + H2O <=> Glutarate + NADH + H+ (R02401, EC 1.2.1.20). Catalysed by succinate-semialdehyde dehydrogenase / glutarate-semialdehyde dehydrogenase: gabD (OJF2_36710).
  Glycine <=> L-Serine. 5,10-Methylenetetrahydrofolate + Glycine + H2O <=> Tetrahydrofolate + L-Serine (R00945, EC 2.1.2.1). Catalysed by glycine hydroxymethyltransferase: glyA (OJF2_29430).
  Hydroxypyruvate <=> D-Glycerate. D-Glycerate + NAD+ <=> Hydroxypyruvate + NADH + H+ (R01388, EC 1.1.1.29). Catalysed by glycerate dehydrogenase: hprA (OJF2_67920).
  D-Glycerate <=> 2-Phospho-D-glycerate. D-Glycerate + ATP <=> 2-Phospho-D-glycerate + ADP (R08572, EC 2.7.1.165). Catalysed by glycerate 2-kinase: garK (OJF2_55850).
  2-Phospho-D-glycerate <=> Phosphoenolpyruvate. 2-Phospho-D-glycerate <=> Phosphoenolpyruvate + H2O (R00658, EC 4.2.1.11). Catalysed by enolase 1/2/3: eno_1 (OJF2_38930), eno_2 (OJF2_44600).
  trans-Cinnamate <=> cis-3-(3-Carboxyethenyl)-3,5-cyclohexadiene-1,2-diol. trans-Cinnamate + Oxygen + NADH + H+ <=> cis-3-(3-Carboxyethenyl)-3,5-cyclohexadiene-1,2-diol + NAD+ (R06783, EC 1.14.12.19). Catalysed by 3-phenylpropionate/trans-cinnamate dioxygenase ferredoxin component: ndoA (OJF2_45800).
  4-Methylbenzyl alcohol <=> p-Tolualdehyde. 4-Methylbenzyl alcohol + NAD+ <=> p-Tolualdehyde + NADH + H+ (R05282, EC 1.1.1.90). Catalysed by aryl-alcohol dehydrogenase: xylB (OJF2_71420).
  2-Methylbenzyl alcohol <=> 2-Methylbenzaldehyde. 2-Methylbenzyl alcohol + NAD+ <=> 2-Methylbenzaldehyde + NADH + H+ (R05348, EC 1.1.1.90). Catalysed by aryl-alcohol dehydrogenase: xylB.
  3-Methylbenzyl alcohol <=> 3-Methylbenzaldehyde. 3-Methylbenzyl alcohol + NAD+ <=> 3-Methylbenzaldehyde + NADH + H+ (R05347, EC 1.1.1.90). Catalysed by aryl-alcohol dehydrogenase: xylB.
  CO2 <=> Formylmethanofuran. Formylmethanofuran + 2 Oxidized ferredoxin + H2O <=> Methanofuran + 2 Reduced ferredoxin + CO2 + 2 H+ (R03015, EC 1.2.7.12). Catalysed by formylmethanofuran dehydrogenase subunit A: fhcA (OJF2_59250); formylmethanofuran dehydrogenase subunit B: fhcB (OJF2_59240); formylmethanofuran dehydrogenase subunit C: fhcC (OJF2_59270).
  Formylmethanofuran <=> 5-Formyl-5,6,7,8-tetrahydromethanopterin. Formylmethanofuran + 5,6,7,8-Tetrahydromethanopterin <=> Methanofuran + 5-Formyl-5,6,7,8-tetrahydromethanopterin (R03390, EC 2.3.1.101). Catalysed by formylmethanofuran--tetrahydromethanopterin N-formyltransferase: fhcD (OJF2_59260).
  5-Formyl-5,6,7,8-tetrahydromethanopterin <=> 5,10-Methenyltetrahydromethanopterin. 5,10-Methenyltetrahydromethanopterin + H2O <=> 5-Formyl-5,6,7,8-tetrahydromethanopterin + H+ (R03464, EC 3.5.4.27). Catalysed by methenyltetrahydromethanopterin cyclohydrolase: mch (OJF2_59280).
  Acetate <=> Acetyl-CoA. ATP + Acetate + CoA <=> AMP + Diphosphate + Acetyl-CoA (R00235, EC 6.2.1.1). Catalysed by acetyl-CoA synthetase: acsA_2 (OJF2_59010).
  Formate + Tetrahydrofolate <=> 10-Formyltetrahydrofolate. Tetrahydrofolate + Formate + ATP <=> ADP + Orthophosphate + 10-Formyltetrahydrofolate (R00943, EC 6.3.4.3). Catalysed by formate--tetrahydrofolate ligase: fhs (OJF2_54300).
  10-Formyltetrahydrofolate <=> 5,10-Methenyltetrahydrofolate. 5,10-Methenyltetrahydrofolate + H2O <=> 10-Formyltetrahydrofolate + H+ (R01655, EC 3.5.4.9). Catalysed by methylenetetrahydrofolate dehydrogenase (NADP+) / methenyltetrahydrofolate cyclohydrolase: folD (OJF2_49680).
  5,10-Methenyltetrahydrofolate <=> 5,10-Methylenetetrahydrofolate. 5,10-Methylenetetrahydrofolate + NADP+ <=> 5,10-Methenyltetrahydrofolate + NADPH (R01220, EC 1.5.1.5). Catalysed by methylenetetrahydrofolate/methylenetetrahydromethanopterin dehydrogenase (NADP+): mtdA (OJF2_60600); methylenetetrahydrofolate dehydrogenase (NADP+) / methenyltetrahydrofolate cyclohydrolase: folD.
  5,10-Methylenetetrahydrofolate <=> 5-Methyltetrahydrofolate. 5-Methyltetrahydrofolate + NAD+ <=> 5,10-Methylenetetrahydrofolate + NADH + H+ (R07168, EC 1.5.1.54). Catalysed by methylenetetrahydrofolate reductase (NADH): metF (OJF2_66170).
  (2R)-O-Phospho-3-sulfolactate <=> (2R)-3-Sulfolactate. (2R)-O-Phospho-3-sulfolactate + H2O <=> (2R)-3-Sulfolactate + Orthophosphate (R05789, EC 3.1.3.71). Catalysed by 2-phosphosulfolactate phosphatase: comB (OJF2_30810).
  (2R)-3-Sulfolactate <=> 3-Sulfopyruvate. (2R)-3-Sulfolactate + NAD+ <=> 3-Sulfopyruvate + NADH + H+ (R07136, EC 1.1.1.37). Catalysed by malate dehydrogenase: mdh.
  L-Aspartate <=> 4-Phospho-L-aspartate. ATP + L-Aspartate <=> ADP + 4-Phospho-L-aspartate (R00480, EC 2.7.2.4). Catalysed by aspartate kinase: lysC (OJF2_47830).
  4-Phospho-L-aspartate <=> L-Aspartate 4-semialdehyde. L-Aspartate 4-semialdehyde + Orthophosphate + NADP+ <=> 4-Phospho-L-aspartate + NADPH + H+ (R02291, EC 1.2.1.11). Catalysed by aspartate-semialdehyde dehydrogenase: asd (OJF2_58260).
  L-Xylulose 5-phosphate <=> L-Ribulose 5-phosphate. L-Ribulose 5-phosphate <=> L-Xylulose 5-phosphate (R03244, EC 5.1.3.22). Catalysed by L-ribulose-5-phosphate 3-epimerase: OJF2_18750, asbF_2 (OJF2_68350), ulaE_3 (OJF2_69250).
  D-Galacturonate <=> D-Tagaturonate (R01983, EC 5.3.1.12). Catalysed by glucuronate isomerase: uxaC (OJF2_48900).
  2-Dehydro-3-deoxy-6-phospho-D-gluconate <=> Pyruvate + D-Glyceraldehyde 3-phosphate. 2-Dehydro-3-deoxy-6-phospho-D-gluconate <=> D-Glyceraldehyde 3-phosphate + Pyruvate (R05605, EC 4.1.2.14). Catalysed by 2-dehydro-3-deoxyphosphogluconate aldolase / (4S)-4-hydroxy-2-oxoglutarate aldolase: kdgA (OJF2_08190).
  3-Oxopropanoate <=> Acetyl-CoA. 3-Oxopropanoate + CoA + NAD+ <=> Acetyl-CoA + CO2 + NADH + H+ (R00705, EC 1.2.1.18, 1.2.1.27). Catalysed by malonate-semialdehyde dehydrogenase (acetylating) / methylmalonate-semialdehyde dehydrogenase: iolA_1 (OJF2_03360), iolA_2 (OJF2_43070).
  3-Oxopropanoate <=> Acetyl-CoA. 3-Oxopropanoate + CoA + NADP+ <=> Acetyl-CoA + CO2 + NADPH + H+ (R00706, EC 1.2.1.18). Catalysed by malonate-semialdehyde dehydrogenase (acetylating) / methylmalonate-semialdehyde dehydrogenase: iolA_1, iolA_2.
  D-Fructose 6-phosphate <=> D-Fructose 1,6-bisphosphate. ATP + D-Fructose 6-phosphate <=> ADP + D-Fructose 1,6-bisphosphate (R00756, EC 2.7.1.11). Catalysed by 6-phosphofructokinase 1: pfp_2 (OJF2_21370); ATP-dependent phosphofructokinase / diphosphate-dependent phosphofructokinase: pfp_1 (OJF2_14770), pfkA1 (OJF2_67160), pfp_3 (OJF2_69040).
  N(alpha)-Acetyl-L-2,4-diaminobutyrate <=> L-2,4-Diaminobutanoate. N(alpha)-Acetyl-L-2,4-diaminobutyrate + H2O <=> L-2,4-Diaminobutanoate + Acetate (R09801, EC 3.5.1.125). Catalysed by N2-acetyl-L-2,4-diaminobutanoate deacetylase: OJF2_70140.
  Benzyl alcohol <=> Benzaldehyde. Benzyl alcohol + NAD+ <=> Benzaldehyde + NADH + H+ (R01763, EC 1.1.1.90). Catalysed by aryl-alcohol dehydrogenase: xylB.
  Hydroxylamine <=> Nitrite. Hydroxylamine + H2O + 4 Ferricytochrome c <=> Nitrite + 4 Ferrocytochrome c + 5 H+ (R10164, EC 1.7.2.6). Catalysed by hydroxylamine dehydrogenase: hao1 (OJF2_56510).
  (Z)-But-2-ene-1,2,3-tricarboxylate <=> (2S,3R)-3-Hydroxybutane-1,2,3-tricarboxylate. (2S,3R)-3-Hydroxybutane-1,2,3-tricarboxylate <=> (Z)-But-2-ene-1,2,3-tricarboxylate + H2O (R04425, EC 4.2.1.99). Catalysed by aconitate hydratase A / 2-methylisocitrate dehydratase: acnA.
  Nitric oxide <=> Nitrous oxide. 2 Nitric oxide + 2 Ferrocytochrome c + 2 H+ <=> Nitrous oxide + 2 Ferricytochrome c + H2O (R00294, EC 1.7.2.5). Catalysed by nitric oxide reductase subunit B: norB (OJF2_27890).
  Acetaldehyde <=> Acetate. Acetaldehyde + NAD+ + H2O <=> Acetate + NADH + H+ (R00710, EC 1.2.1.3). Catalysed by aldehyde dehydrogenase (NAD+): betB (OJF2_56630).
  Glycolate <=> Glyoxylate. Glycolate + Oxygen <=> Glyoxylate + Hydrogen peroxide (R00475, EC 1.1.3.15). Catalysed by glycolate dehydrogenase FAD-linked subunit: OJF2_52730; glycolate dehydrogenase FAD-binding subunit: OJF2_52750; glycolate dehydrogenase iron-sulfur subunit: lutA_2 (OJF2_52760).
  Glycolate <=> Glyoxylate. Glycolate + Acceptor <=> Glyoxylate + Reduced acceptor (R00476, EC 1.1.99.14). Catalysed by glycolate dehydrogenase FAD-linked subunit: OJF2_52730; glycolate dehydrogenase FAD-binding subunit: OJF2_52750; glycolate dehydrogenase iron-sulfur subunit: lutA_2.
  Glycolate <=> Glyoxylate. Glycolate + NAD+ <=> Glyoxylate + NADH + H+ (R00717, EC 1.1.1.29). Catalysed by glycerate dehydrogenase: hprA.
  (S)-Malate <=> Glyoxylate. (S)-Malate + CoA <=> Acetyl-CoA + H2O + Glyoxylate (R00472, EC 2.3.3.9). Catalysed by malate synthase: aceB (OJF2_52780).
  Pyruvate <=> Phosphoenolpyruvate. ATP + Pyruvate <=> ADP + Phosphoenolpyruvate (R00200, EC 2.7.1.40). Catalysed by pyruvate kinase: pyk (OJF2_46930).
  Phosphonoacetaldehyde <=> Acetaldehyde. Phosphonoacetaldehyde + H2O <=> Acetaldehyde + Orthophosphate (R00747, EC 3.11.1.1). Catalysed by phosphonoacetaldehyde hydrolase: phnX (OJF2_20220).
  Pyruvate <=> Acetyl-CoA. Pyruvate + CoA + NAD+ <=> Acetyl-CoA + CO2 + NADH + H+ (R00209, EC 1.2.1.104). Catalysed by pyruvate dehydrogenase E1 component subunit alpha: acoA_2 (OJF2_52300); pyruvate dehydrogenase E1 component subunit beta: bfmBAB_2 (OJF2_52310); pyruvate dehydrogenase E1 component: aceE (OJF2_03000); dihydrolipoyl dehydrogenase: lpd3_1 (OJF2_48510), lpd3_2 (OJF2_52330); pyruvate dehydrogenase E2 component (dihydrolipoyllysine-residue acetyltransferase): pdhC_1 (OJF2_02990), pdhC_2 (OJF2_19410), pdhC_3 (OJF2_52320).
  Pyruvate + Succinate semialdehyde <=> 2,4-Dihydroxyhept-2-enedioate. Succinate semialdehyde + Pyruvate <=> 2,4-Dihydroxyhept-2-enedioate (R01647, EC 4.1.2.52). Catalysed by 4-hydroxy-2-oxoheptanedioate aldolase: rhmA (OJF2_48940), hpcH (OJF2_66020).
  Succinate semialdehyde <=> Succinate. Succinate semialdehyde + NAD+ + H2O <=> Succinate + NADH + H+ (R00713, EC 1.2.1.16). Catalysed by succinate-semialdehyde dehydrogenase / glutarate-semialdehyde dehydrogenase: gabD.
  Succinate semialdehyde <=> Succinate. Succinate semialdehyde + NADP+ + H2O <=> Succinate + NADPH + H+ (R00714, EC 1.2.1.16, 1.2.1.79). Catalysed by succinate-semialdehyde dehydrogenase / glutarate-semialdehyde dehydrogenase: gabD.
  3-Methyl-cis,cis-hexadienedioate <=> 3-Methylmuconolactone (R09229, EC 5.5.1.1). Catalysed by muconate cycloisomerase: catB.
  Oxaloacetate <=> Phosphoenolpyruvate. GTP + Oxaloacetate <=> GDP + Phosphoenolpyruvate + CO2 (R00431, EC 4.1.1.32). Catalysed by phosphoenolpyruvate carboxykinase (GTP): pckG (OJF2_26430).
  Oxaloacetate <=> Phosphoenolpyruvate. ITP + Oxaloacetate <=> IDP + Phosphoenolpyruvate + CO2 (R00726, EC 4.1.1.32). Catalysed by phosphoenolpyruvate carboxykinase (GTP): pckG.
  L-Glutamate <=> L-Glutamine. 2 L-Glutamate + 2 Oxidized ferredoxin <=> L-Glutamine + 2-Oxoglutarate + 2 Reduced ferredoxin + 2 H+ (R00021, EC 1.4.7.1). Catalysed by glutamate synthase (ferredoxin): gltB_1 (OJF2_06030), gltB_3 (OJF2_25570).
  L-Glutamate <=> L-Glutamine. 2 L-Glutamate + NADP+ <=> L-Glutamine + 2-Oxoglutarate + NADPH + H+ (R00114, EC 1.4.1.13). Catalysed by glutamate synthase (NADPH) small chain: gltB_2, gltB_4, gltD.
